Fructose and mannose metabolism in Staphylococcus aureus subsp aureus T0131
Subsystem of AGORA2 Staphylococcus aureus subsp aureus T0131, a genome-scale metabolic model of Staphylococcus aureus subsp aureus T0131, version 2.01. It holds 6 reactions and 6 genes.

reaction | equation | compartment | EC | gene rule | PMID
FBA2: D-Fructose 1-Phosphate D-Glyceraldehyde-3-Phosphate-Lyase | D-Fructose 1-phosphate <=> Dihydroxyacetone phosphate + D-Glyceraldehyde | cytosol | 4.1.2.13 | SAT0131_RS11380 | -
HEX4: Hexokinase (D-Mannose:ATP) | ATP + D-Mannose => ADP + H+ + D-Mannose 6-phosphate | cytosol | 2.7.1.1, 2.7.1.7 | - | -
MAN6PI: Mannose-6-Phosphate Isomerase | D-Mannose 6-phosphate <=> D-Fructose 6-phosphate | cytosol | 5.3.1.8 | SAT0131_RS14500 or SAT0131_RS11480 | -
M1PD: mannitol-1-phosphate 5-dehydrogenase | D-Mannitol 1-phosphate + NAD+ <=> D-Fructose 6-phosphate + H+ + NADH | cytosol | 1.1.1.17 | SAT0131_RS11560 | -
PMANM: Phosphomannomutase | D-Mannose 1-phosphate <=> D-Mannose 6-phosphate | cytosol | 5.4.2.8 | SAT0131_RS13415 | -
HEX7: Hexokinase (D-Fructose:ATP) | ATP + D-Fructose => ADP + D-Fructose 6-phosphate + H+ | cytosol | 2.7.1.1, 2.7.1.4 | SAT0131_RS10895 | -

Genes: SAT0131_RS11380, SAT0131_RS10895, SAT0131_RS11560, SAT0131_RS14500, SAT0131_RS11480, SAT0131_RS13415